One subsystem of metaCyc (sthiele/pyasp), a genome-scale metabolic model of an organism or community that the file does not name: 7 reactions.
The model file names no subsystems; reactions are grouped by the subsystem or pathway that their identifiers have in BiGG, VMH, KEGG or MetaCyc, so a group may be only a fragment of its pathway.

- ATP: C10H13N5O13P3 + cholate: C24H39O5 + coenzyme A: C21H32N7O16P3S <-> H+: H + AMP: C10H12N5O7P + diphosphate: HO7P2 + choloyl-CoA: C45H70N7O20P3S in the CCO-CYTOSOL. Cholate:CoA ligase (AMP-forming), no gene assigned.
- NAD(P)+: + choloyl-CoA: C45H70N7O20P3S <-> NAD(P)H: HNAD(P)+ + 3-oxo-cholyl-CoA: C45H68N7O20P3S + H+: H in the CCO-CYTOSOL. BAIAEUBSP-RXN, no gene assigned.
- 3-oxo-delta4-deoxycholyl-CoA: C45H66N7O19P3S + NADH: C21H27N7O14P2 + H+: H <-> 3-oxo-deoxycholyl-CoA: C45H68N7O19P3S + NAD+: C21H26N7O14P2 in the CCO-CYTOSOL. BADEL4OXRED-RXN, no gene assigned.
- H+: H + 3-oxo-delta4,6-cholyl-CoA: C45H64N7O19P3S + NADH: C21H27N7O14P2 <-> 3-oxo-delta4-deoxycholyl-CoA: C45H66N7O19P3S + NAD+: C21H26N7O14P2 in the CCO-CYTOSOL. BADEL6OXRED-RXN, no gene assigned.
- 3-oxo-cholyl-CoA: C45H68N7O20P3S + NAD+: C21H26N7O14P2 <-> 3-oxo-delta4-cholyl-CoA: C45H66N7O20P3S + NADH: C21H27N7O14P2 + H+: H in the CCO-CYTOSOL. BAI3OXO-OXRED-RXN, no gene assigned.
- 3-oxo-delta4-cholyl-CoA: C45H66N7O20P3S <-> 3-oxo-delta4,6-cholyl-CoA: C45H64N7O19P3S + H2O: H2O in the CCO-CYTOSOL. BA7DEHYDRA-RXN, no gene assigned.
- H2O: H2O + taurochenodeoxycholate: C26H44NO6S <-> taurine: C2H7NO3S + chenodeoxycholate: C24H39O4 in the CCO-CYTOSOL. chenodeoxycholoyltaurine amidohydrolase, no gene assigned.

Subsystem: bile acids degradation